Phenylalanine, tyrosine and tryptophan biosynthesis in an organism or community that the file does not name
Subsystem of allOutput (diCenzo-GC/S_meliloti_pSymA_swapping), a genome-scale metabolic model of an organism or community that the file does not name. It holds 19 reactions and 21 genes.
The model file names no subsystems; reactions are grouped by the subsystem or pathway that their identifiers have in BiGG, VMH, KEGG or MetaCyc, so a group may be only a fragment of its pathway.

reaction | equation | compartment | EC | gene rule | PMID
L-Aspartate:2-oxoglutarate aminotransferase | Oxaloacetate + Pretyrosine <-> L-Aspartate + Prephenate | cytosol | 2.6.1.57, 2.6.1.78 | (smc02393 or smc00710 or Annotated_BL225C.CDS.11992) or ((smc02393 or smc00710)) | -
Prephenate hydro-lyase (decarboxylating) | H+ + Prephenate -> H2O + CO2 + Phenylpyruvate | cytosol | 4.2.1.51, 4.2.1.91 | smc02899 or (smc02899) | -
Prephenate:NAD+ oxidoreductase(decarboxylating) | NAD + Prephenate -> NADH + CO2 + p-hydroxyphenylpyruvate | cytosol | 1.3.1.12 | smc00711 or (smc00711) | -
Prephenate:NADP+ oxidoreductase(decarboxylating) | NADP + Prephenate -> NADPH + CO2 + p-hydroxyphenylpyruvate | cytosol | 1.3.1.13 | smc00711 or (smc00711) | -
Phosphoenolpyruvate:D-erythrose-4-phosphate | H2O + Phosphoenolpyruvate + D-Erythrose4-phosphate -> H+ + Phosphate + DAHP | cytosol | 2.5.1.54, 4.1.2.15 | smc00155 or (smc00155) | -
2-Dehydro-3-deoxy-D-arabino-heptonate 7-phosphate phosphate-lyase | DAHP -> H+ + Phosphate + 5-Dehydroquinate | cytosol | 4.2.3.4 | smc00696 or (smc00696) | -
3-Dehydroquinate hydro-lyase | 5-Dehydroquinate -> H2O + 3-Dehydroshikimate | cytosol | 4.2.1.10 | smc01343 or (smc01343) | -
Shikimate:NADP+ 5-oxidoreductase | NADP + Shikimate <-> NADPH + H+ + 3-Dehydroshikimate | cytosol | 1.1.1.25, 1.1.1.282 | (smc02791 or Annotated_BL225C.CDS.13336) or ((smc02791 or (smb20037))) | -
ATP:shikimate 3-phosphotransferase | ATP + Shikimate <-> ADP + 3-phosphoshikimate | cytosol | 2.7.1.71 | smc00695 or (smc00695) | -
Phosphoenolpyruvate:3-phosphoshikimate | Phosphoenolpyruvate + 3-phosphoshikimate -> H+ + Phosphate + 5-O--1-Carboxyvinyl-3-phosphoshikimate | cytosol | 2.5.1.19 | smc00333 or (smc00333) | -
5-O-(1-Carboxyvinyl)-3-phosphoshikimate phosphate-lyase | 5-O--1-Carboxyvinyl-3-phosphoshikimate -> H+ + Phosphate + Chorismate | cytosol | 4.2.3.5 | smc00007 or (smc00007) | -
Chorismate pyruvate-lyase (amino-accepting) | NH3 + Chorismate -> H2O + H+ + Pyruvate + Anthranilate | cytosol | 4.1.3.27 | (smc02725 and smc02725) or ((smc02725 and smc02725)) | -
N-(5-Phospho-D-ribosyl)anthranilate:pyrophosphate | PRPP + Anthranilate -> PPi + N-5-phosphoribosyl-anthranilate | cytosol | 2.4.2.18 | smc00235 or (smc00235) | -
N-(5-Phospho-beta-D-ribosyl)anthranilate ketol-isomerase | N-5-phosphoribosyl-anthranilate <-> 1-(2-carboxyphenylamino)-1-deoxyribulose 5-phosphate | cytosol | 5.3.1.24 | smc02767 or (smc02767) | -
1-(2-Carboxyphenylamino)-1-deoxy-D-ribulose-5-phosphate | H+ + 1-(2-carboxyphenylamino)-1-deoxyribulose 5-phosphate -> H2O + CO2 + Indoleglycerol phosphate | cytosol | 4.1.1.48 | smc00236 or (smc00236) | -
(1S,2R)-1-C-(indol-3-yl)glycerol 3-phosphate | Indoleglycerol phosphate <-> indol + Glyceraldehyde3-phosphate | cytosol | 4.1.2.8, 4.2.1.20 | (smc02765 and smc02766) or ((smc02765 and smc02766)) | -
L-Serine hydro-lyase (adding indoleglycerol-phosphate) | L-Serine + indol -> H2O + L-Tryptophan | cytosol | 4.2.1.122, 4.2.1.20 | (smc02765 and smc02766) or ((smc02765 and smc02766)) | -
Chorismate pyruvate-lyase (amino-accepting) | L-Glutamine + Chorismate -> H+ + Pyruvate + L-Glutamate + Anthranilate | cytosol | 4.1.3.27 | (smc02725 and smc02725) or ((smc02725 and smc02725)) | -
Chorismate pyruvatemutase | Chorismate -> Prephenate | cytosol | 5.4.99.5 | smc03858 or smc03858 | -

Genes: smc02765, smc02766, smc02725, smc00235, smc02899, smc00007, smc03858, smc00711, smc02393, smc00710, Annotated_BL225C.CDS.11992, smc00155, smc00695, smc02791, Annotated_BL225C.CDS.13336, smb20037, smc00696, smc01343, smc00333, smc00236, smc02767